Galactose metabolism - Cobetia sp. UIB-001
KEGG pathway cobu00052
Organism: Cobetia sp. UIB-001 (Prokaryotes > Bacteria > other Gammaproteobacteria > Cobetia)
The steps and any description are KEGG's general ones. This genome's genes are matched to them by orthology.
Only part of this genome's gene assignments is listed here.
Class: Metabolism > Carbohydrate metabolism

## Reactions
  UDP-alpha-D-galactose <=> UDP-glucose. UDP-glucose <=> UDP-alpha-D-galactose (R00291, EC 5.1.3.2). Catalysed by UDP-glucose 4-epimerase: galE (HA399_12070).
  D-Galactonate => 2-Dehydro-3-deoxy-D-galactonate. D-Galactonate <=> 2-Dehydro-3-deoxy-D-galactonate + H2O (R03033, EC 4.2.1.6). Catalysed by galactonate dehydratase: dgoD (HA399_08725).
